Bekaert2010_cattle_inferred_metabolic_network (BioModels MODEL1008120004): Transport reactions (part 2 of 4)
Organism: Bos taurus
231 reactions.

57. L-cysteine/glycine exchanger
   L-Cysteine_C3H7NO2S [cytosol] + Glycine_C2H5NO2 [extraorganism] => Glycine_C2H5NO2 [cytosol] + L-Cysteine_C3H7NO2S [extraorganism]

58. ISO_468, EC 6.3.5.3, 2.8.2.23
   L-Glutamine_C5H10N2O3 [cytosol] + ATP_C10H12N5O13P3 [cytosol] + heparan sulfate, precursor 15_C79H114N5O98S11X [GolgiApparatus] + 3'-Phosphoadenylyl sulfate_C10H11N5O13P2S [GolgiApparatus] + N2-Formyl-N1-(5-phospho-D-ribosyl)glycinamide_C8H13N2O9P [cytosol] + H2O_H2O [cytosol] => Phosphate_HO4P [cytosol] + H+_H [GolgiApparatus] + heparan sulfate proteoglycan_C79H113N5O101S12X [GolgiApparatus] + L-Glutamate_C5H8NO4 [cytosol] + ADP_C10H12N5O10P2 [cytosol] + Adenosine 3',5'-bisphosphate_C10H11N5O10P2 [GolgiApparatus] + 2-(Formamido)-N1-(5-phospho-D-ribosyl)acetamidine [cytosol] + H+_H [cytosol]

59. L-cystine/L-glutamate exchanger
   L-Glutamate_C5H8NO4 [cytosol] + L-Cystine_C6H12N2O4S2 [extraorganism] => L-Glutamate_C5H8NO4 [extraorganism] + L-Cystine_C6H12N2O4S2 [cytosol]

60. ISO_140
   3 H+_H [extraorganism] + 3 potassium_K [cytosol] + L-Aspartate_C4H6NO4 [extraorganism] + 9 Sodium_Na [extraorganism] + L-Glutamate_C5H8NO4 [extraorganism] + D-Aspartate_C4H6NO4 [extraorganism] => 3 potassium_K [extraorganism] + D-Aspartate_C4H6NO4 [cytosol] + 9 Sodium_Na [cytosol] + L-Glutamate_C5H8NO4 [cytosol] + L-Aspartate_C4H6NO4 [cytosol] + 3 H+_H [cytosol]

61. ISO_9
   3-Sulfino-L-alanine [mitochondria] + 2 L-Glutamate_C5H8NO4 [cytosol] + L-Aspartate_C4H6NO4 [cytosol] + L-Aspartate_C4H6NO4 [mitochondria] + 2 H+_H [cytosol] <=> 3-Sulfino-L-alanine [cytosol] + 2 L-Glutamate_C5H8NO4 [mitochondria] + L-Aspartate_C4H6NO4 [cytosol] + L-Aspartate_C4H6NO4 [mitochondria] + 2 H+_H [mitochondria]

62. L-glutamate reversible transport via proton symport, mitochondrial
   L-Glutamate_C5H8NO4 [cytosol] + H+_H [cytosol] <=> L-Glutamate_C5H8NO4 [mitochondria] + H+_H [mitochondria]

63. ISO_625, EC 6.3.2.17
   hexaglutamyl folate (THF)_C44H51N12O21 [cytosol] + 10-formyltetrahydrofolate-[Glu](6) [cytosol] + 5,6,7,8-Tetrahydrofolate [cytosol] + hexaglutamyl folate (THF)_C44H51N12O21 [mitochondria] + pentaglutamyl folate (DHF)_C39H43N11O18 [cytosol] + pentaglutamyl folate (THF)_C39H45N11O18 [cytosol] + 18 ATP_C10H12N5O13P3 [cytosol] + 7,8-Dihydrofolate [cytosol] + 10-formyltetrahydrofolate-[Glu](5) [cytosol] + 7,8-Dihydrofolate [mitochondria] + haxglutamyl folate (DHF)_C44H49N12O21 [cytosol] + 18 L-Glutamate_C5H8NO4 [cytosol] + haxglutamyl folate (DHF)_C44H49N12O21 [mitochondria] + 18 L-Glutamate_C5H8NO4 [mitochondria] + 10-formyltetrahydrofolate-[Glu](5) [mitochondria] + 18 ATP_C10H12N5O13P3 [mitochondria] + 10-formyltetrahydrofolate-[Glu](6) [mitochondria] + 5,6,7,8-Tetrahydrofolate [mitochondria] + 10-Formyltetrahydrofolate [mitochondria] + pentaglutamyl folate (DHF)_C39H43N11O18 [mitochondria] + pentaglutamyl folate (THF)_C39H45N11O18 [mitochondria] + 10-Formyltetrahydrofolate [cytosol] => hexaglutamyl folate (THF)_C44H51N12O21 [cytosol] + 10-formyltetrahydrofolate-[Glu](6) [cytosol] + hexaglutamyl folate (THF)_C44H51N12O21 [mitochondria] + heptaglutamyl folate (DHF)_C49H55N13O24 [mitochondria] + 18 Phosphate_HO4P [cytosol] + pentaglutamyl folate (DHF)_C39H43N11O18 [cytosol] + heptaglutamyl folate (THF)_C49H57N13O24 [mitochondria] + pentaglutamyl folate (THF)_C39H45N11O18 [cytosol] + 18 Phosphate_HO4P [mitochondria] + 18 ADP_C10H12N5O10P2 [mitochondria] + 10-formyltetrahydrofolate-[Glu](5) [cytosol] + haxglutamyl folate (DHF)_C44H49N12O21 [cytosol] + 10-formyltetrahydrofolate-[Glu](7) [cytosol] + 18 ADP_C10H12N5O10P2 [cytosol] + haxglutamyl folate (DHF)_C44H49N12O21 [mitochondria] + 10-formyltetrahydrofolate-[Glu](7) [mitochondria] + 10-formyltetrahydrofolate-[Glu](5) [mitochondria] + 10-formyltetrahydrofolate-[Glu](6) [mitochondria] + heptaglutamyl folate (DHF)_C49H55N13O24 [cytosol] + pentaglutamyl folate (DHF)_C39H43N11O18 [mitochondria] + heptaglutamyl folate (THF)_C49H57N13O24 [cytosol] + 18 H+_H [mitochondria] + 18 H+_H [cytosol] + pentaglutamyl folate (THF)_C39H45N11O18 [mitochondria]

64. ISO_674, EC 1.11.1.6, 3.6.3.14
   Phosphate_HO4P [mitochondria] + ADP_C10H12N5O10P2 [mitochondria] + 3 Hydrogen peroxide_H2O2 [peroxisome] + 2 Hydrogen peroxide_H2O2 [mitochondria] + Ethanol_C2H6O [peroxisome] + 4 H+_H [cytosol] => 4 H2O_H2O [peroxisome] + O2_O2 [peroxisome] + 3 H2O_H2O [mitochondria] + Acetaldehyde_C2H4O [peroxisome] + ATP_C10H12N5O13P3 [mitochondria] + O2_O2 [mitochondria] + 3 H+_H [mitochondria]

65. ISO_765, EC 2.7.1.21
   Deoxyuridine_C9H12N2O5 [cytosol] + Deoxyuridine_C9H12N2O5 [mitochondria] + Thymidine_C10H14N2O5 [mitochondria] + 2 ATP_C10H12N5O13P3 [cytosol] + Thymidine_C10H14N2O5 [cytosol] + 2 ATP_C10H12N5O13P3 [mitochondria] => dTMP_C10H13N2O8P [mitochondria] + 2 ADP_C10H12N5O10P2 [mitochondria] + dUMP_C9H11N2O8P [cytosol] + 2 ADP_C10H12N5O10P2 [cytosol] + dTMP_C10H13N2O8P [cytosol] + dUMP_C9H11N2O8P [mitochondria] + 2 H+_H [cytosol] + 2 H+_H [mitochondria]

66. ATP synthase (four protons for one ATP), EC 3.6.3.14
   Phosphate_HO4P [mitochondria] + ADP_C10H12N5O10P2 [mitochondria] + 4 H+_H [cytosol] => H2O_H2O [mitochondria] + ATP_C10H12N5O13P3 [mitochondria] + 3 H+_H [mitochondria]

67. ISO_368, EC 3.1.4.17, 6.4.1.3
   Bicarbonate_CHO3 [mitochondria] + Propanoyl-CoA_C24H36N7O17P3S [mitochondria] + ATP_C10H12N5O13P3 [mitochondria] + 3',5'-Cyclic GMP_C10H11N5O7P [cytosol] + H2O_H2O [cytosol] => GMP_C10H12N5O8P [cytosol] + (S)-Methylmalonyl-CoA_C25H35N7O19P3S [mitochondria] + Phosphate_HO4P [mitochondria] + ADP_C10H12N5O10P2 [mitochondria] + H+_H [mitochondria] + H+_H [cytosol]

68. GDPFuc Golgi transport via CMP antiport
   GDP-L-fucose_C16H23N5O15P2 [cytosol] + GMP_C10H12N5O8P [GolgiApparatus] <=> GMP_C10H12N5O8P [cytosol] + GDP-L-fucose_C16H23N5O15P2 [GolgiApparatus]

69. NAD(P) transhydrogenase, EC 1.6.1.1
   Nicotinamide adenine dinucleotide phosphate_C21H25N7O17P3 [mitochondria] + H+_H [cytosol] + Nicotinamide adenine dinucleotide - reduced_C21H27N7O14P2 [mitochondria] <=> Nicotinamide adenine dinucleotide_C21H26N7O14P2 [mitochondria] + Nicotinamide adenine dinucleotide phosphate - reduced_C21H26N7O17P3 [mitochondria] + H+_H [mitochondria]

70. NADH dehydrogenase, mitochondrial, EC 1.6.99.3
   Ubiquinone-10_C59H90O4 [mitochondria] + 5 H+_H [mitochondria] + Nicotinamide adenine dinucleotide - reduced_C21H27N7O14P2 [mitochondria] => Ubiquinol-10_C59H92O4 [mitochondria] + Nicotinamide adenine dinucleotide_C21H26N7O14P2 [mitochondria] + 4 H+_H [cytosol]

71. ISO_250, EC 4.1.1.9, 4.1.1.41
   (S)-Methylmalonyl-CoA_C25H35N7O19P3S [cytosol] + (S)-Methylmalonyl-CoA_C25H35N7O19P3S [mitochondria] + Malonyl-CoA_C24H33N7O19P3S [mitochondria] + Malonyl-CoA_C24H33N7O19P3S [peroxisome] + Malonyl-CoA_C24H33N7O19P3S [cytosol] + 2 H+_H [peroxisome] + (S)-Methylmalonyl-CoA_C25H35N7O19P3S [peroxisome] + 2 H+_H [cytosol] + 2 H+_H [mitochondria] => 2 CO2_CO2 [peroxisome] + 2 CO2_CO2 [mitochondria] + Propanoyl-CoA_C24H36N7O17P3S [peroxisome] + Acetyl-CoA_C23H34N7O17P3S [mitochondria] + Propanoyl-CoA_C24H36N7O17P3S [mitochondria] + Propanoyl-CoA_C24H36N7O17P3S [cytosol] + 2 CO2_CO2 [cytosol] + Acetyl-CoA_C23H34N7O17P3S [cytosol] + Acetyl-CoA_C23H34N7O17P3S [peroxisome]

72. ISO_791, EC 3.5.1.16
   2 Acetyl-CoA_C23H34N7O17P3S [GolgiApparatus] + GT3 (homo sapiens)_C63H104N4O36FULLRCO [GolgiApparatus] + N2-Acetyl-L-ornithine_C7H14N2O3 [cytosol] + GT3 (homo sapiens)_C63H104N4O36FULLRCO [cytosol] + GD3 (homo sapiens)_C52H88N3O28FULLRCO [cytosol] + 2 Acetyl-CoA_C23H34N7O17P3S [cytosol] + H2O_H2O [cytosol] + GD3 (homo sapiens)_C52H88N3O28FULLRCO [GolgiApparatus] => 2 Coenzyme A_C21H32N7O16P3S [GolgiApparatus] + 2 Coenzyme A_C21H32N7O16P3S [cytosol] + 9-O-Acetylated GD3 (homo sapiens)_C54H90N3O29FULLRCO [cytosol] + Acetate_C2H3O2 [cytosol] + 9-O-Acetylated GD3 (homo sapiens)_C54H90N3O29FULLRCO [GolgiApparatus] + 9-O-Acetylated GT3 (homo sapiens)_C65H106N4O37FULLRCO [GolgiApparatus] + Ornithine_C5H13N2O2 [cytosol] + 9-O-Acetylated GT3 (homo sapiens)_C65H106N4O37FULLRCO [cytosol]

73. ISO_112
   Choline_C5H14NO [nucleus] + Acetyl-CoA_C23H34N7O17P3S [nucleus] + Choline_C5H14NO [cytosol] + Acetyl-CoA_C23H34N7O17P3S [cytosol] <=> Coenzyme A_C21H32N7O16P3S [nucleus] + Coenzyme A_C21H32N7O16P3S [cytosol] + Acetylcholine_C7H16NO2 [nucleus] + Acetylcholine_C7H16NO2 [cytosol]

74. Acetylcholine secretion via secretory vesicle (ATP driven)
   2 ATP_C10H12N5O13P3 [cytosol] + 3 Acetylcholine_C7H16NO2 [cytosol] + 2 H2O_H2O [cytosol] => 2 Phosphate_HO4P [cytosol] + 2 ADP_C10H12N5O10P2 [cytosol] + 3 Acetylcholine_C7H16NO2 [extraorganism] + 2 H+_H [cytosol]

75. V-type ATPase, H+ transporting, lysosomal, EC 3.6.3.14
   ATP_C10H12N5O13P3 [cytosol] + H2O_H2O [cytosol] + 3 H+_H [cytosol] => Phosphate_HO4P [cytosol] + 4 H+_H [lysosome] + ADP_C10H12N5O10P2 [cytosol]

76. ISO_875
   2 Sulfite_O3S [mitochondria] + Succinate_C4H4O4 [cytosol] + 2 Sulfate_O4S [mitochondria] + 3 Phosphate_HO4P [mitochondria] + 4 Fumarate_C4H2O4 [cytosol] + 4 L-Malate_C4H4O5 [cytosol] + 2 Thiosulfate_O3S2 [mitochondria] <=> 2 Thiosulfate_O3S2 [cytosol] + 3 Phosphate_HO4P [cytosol] + 4 L-Malate_C4H4O5 [mitochondria] + Succinate_C4H4O4 [mitochondria] + 4 Fumarate_C4H2O4 [mitochondria] + 2 Sulfate_O4S [cytosol] + 2 Sulfite_O3S [cytosol]

77. ISO_181, EC 4.2.1.2
   H2O_H2O [mitochondria] + Fumarate_C4H2O4 [cytosol] + Fumarate_C4H2O4 [mitochondria] + H2O_H2O [cytosol] <=> L-Malate_C4H4O5 [mitochondria] + L-Malate_C4H4O5 [cytosol]

78. alpha-ketoglutarate/malate transporter
   L-Malate_C4H4O5 [cytosol] + 2-Oxoglutarate [mitochondria] <=> 2-Oxoglutarate [cytosol] + L-Malate_C4H4O5 [mitochondria]

79. ISO_694
   6 Sodium_Na [extraorganism] + Succinate_C4H4O4 [extraorganism] + 2-Oxoglutarate [extraorganism] <=> Succinate_C4H4O4 [cytosol] + 2-Oxoglutarate [cytosol] + 6 Sodium_Na [cytosol]

80. ISO_873
   2-Oxoadipate [cytosol] + L-2-Aminoadipate_C6H10NO4 [cytosol] + 2 2-Oxoglutarate [mitochondria] <=> L-2-Aminoadipate_C6H10NO4 [mitochondria] + 2-Oxoadipate [mitochondria] + 2 2-Oxoglutarate [cytosol]

81. ISO_415
   D-Mannose_C6H12O6 [extraorganism] + D-Galactose_C6H12O6 [extraorganism] + 4 Sodium_Na [extraorganism] + D-Glucose_C6H12O6 [extraorganism] + D-Fructose_C6H12O6 [extraorganism] <=> D-Mannose_C6H12O6 [cytosol] + D-Galactose_C6H12O6 [cytosol] + 4 Sodium_Na [cytosol] + D-Fructose_C6H12O6 [cytosol] + D-Glucose_C6H12O6 [cytosol]

82. ISO_558
   D-Galactose_C6H12O6 [extraorganism] + D-Glucose_C6H12O6 [extraorganism] + D-Fructose_C6H12O6 [extraorganism] <=> D-Galactose_C6H12O6 [cytosol] + D-Fructose_C6H12O6 [cytosol] + D-Glucose_C6H12O6 [cytosol]

83. D-fructose transport in via uniport
   D-Fructose_C6H12O6 [extraorganism] <=> D-Fructose_C6H12O6 [cytosol]

84. ISO_503
   D-Mannose_C6H12O6 [extraorganism] + D-Galactose_C6H12O6 [extraorganism] + D-Glucose_C6H12O6 [extraorganism] + D-Fructose_C6H12O6 [extraorganism] + D-Glucosamine_C6H14NO5 [extraorganism] <=> D-Mannose_C6H12O6 [cytosol] + D-Galactose_C6H12O6 [cytosol] + D-Fructose_C6H12O6 [cytosol] + D-Glucosamine_C6H14NO5 [cytosol] + D-Glucose_C6H12O6 [cytosol]

85. ISO_529
   D-Glucose_C6H12O6 [extraorganism] + D-Fructose_C6H12O6 [extraorganism] <=> D-Fructose_C6H12O6 [cytosol] + D-Glucose_C6H12O6 [cytosol]

86. ISO_410
   D-Mannose_C6H12O6 [extraorganism] + D-Galactose_C6H12O6 [extraorganism] + D-Glucose_C6H12O6 [extraorganism] + Dehydroascorbate_C6H6O6 [extraorganism] + D-Glucosamine_C6H14NO5 [extraorganism] + D-Glucose_C6H12O6 [cytosol] <=> Dehydroascorbate_C6H6O6 [cytosol] + D-Mannose_C6H12O6 [cytosol] + D-Glucose_C6H12O6 [GolgiApparatus] + D-Galactose_C6H12O6 [cytosol] + D-Glucosamine_C6H14NO5 [cytosol] + D-Glucose_C6H12O6 [cytosol]

87. ISO_79
   D-Mannose_C6H12O6 [extraorganism] + D-Galactose_C6H12O6 [extraorganism] + D-Xylose_C5H10O5 [extraorganism] + Maltose_C12H22O11 [extraorganism] + D-Glucose_C6H12O6 [extraorganism] + Dehydroascorbate_C6H6O6 [extraorganism] <=> Maltose_C12H22O11 [cytosol] + Dehydroascorbate_C6H6O6 [cytosol] + D-Mannose_C6H12O6 [cytosol] + D-Galactose_C6H12O6 [cytosol] + D-Xylose_C5H10O5 [cytosol] + D-Glucose_C6H12O6 [cytosol]

88. ISO_865
   D-Glucose_C6H12O6 [extraorganism] + Dehydroascorbate_C6H6O6 [extraorganism] + D-Glucosamine_C6H14NO5 [extraorganism] <=> Dehydroascorbate_C6H6O6 [cytosol] + D-Glucosamine_C6H14NO5 [cytosol] + D-Glucose_C6H12O6 [cytosol]

89. glucose transport via sodium symport
   Sodium_Na [extraorganism] + D-Glucose_C6H12O6 [extraorganism] <=> Sodium_Na [cytosol] + D-Glucose_C6H12O6 [cytosol]

90. ISO_916
   D-Galactose_C6H12O6 [extraorganism] + D-Glucose_C6H12O6 [extraorganism] <=> D-Galactose_C6H12O6 [cytosol] + D-Glucose_C6H12O6 [cytosol]

91. ISO_204
   2 D-Galactose_C6H12O6 [extraorganism] + 4 H+_H [extraorganism] + 5 Sodium_Na [extraorganism] + 2 D-Glucose_C6H12O6 [extraorganism] + 2 H2O_H2O [extraorganism] + 2 Urea_CH4N2O [extraorganism] <=> 2 D-Galactose_C6H12O6 [cytosol] + 5 Sodium_Na [cytosol] + 2 H2O_H2O [cytosol] + 2 D-Glucose_C6H12O6 [cytosol] + 4 H+_H [cytosol] + 2 Urea_CH4N2O [cytosol]

92. glucose transport (uniport)
   D-Glucose_C6H12O6 [extraorganism] <=> D-Glucose_C6H12O6 [cytosol]

93. ISO_930
   3 Sodium_Na [extraorganism] + D-Glucose_C6H12O6 [extraorganism] + myo-Inositol_C6H12O6 [extraorganism] <=> 3 Sodium_Na [cytosol] + myo-Inositol_C6H12O6 [cytosol] + D-Glucose_C6H12O6 [cytosol]

94. ISO_600
   H+_H [extraorganism] + Sodium_Na [extraorganism] + 2 D-Glucose_C6H12O6 [extraorganism] <=> Sodium_Na [cytosol] + 2 D-Glucose_C6H12O6 [cytosol] + H+_H [cytosol]

95. ISO_89
   potassium_K [cytosol] + 2 H+_H [GolgiApparatus] + Sodium_Na [cytosol] <=> potassium_K [GolgiApparatus] + Sodium_Na [GolgiApparatus] + 2 H+_H [cytosol]

96. ISO_327, EC 3.5.4.4
   Deoxyadenosine_C10H13N5O3 [cytosol] + 2 H+_H [extraorganism] + Deoxyadenosine_C10H13N5O3 [extraorganism] + 2 H2O_H2O [extraorganism] + Adenosine_C10H13N5O4 [cytosol] + Adenosine_C10H13N5O4 [extraorganism] + 2 H2O_H2O [cytosol] + 2 H+_H [cytosol] => Deoxyinosine_C10H12N4O4 [cytosol] + 2 Ammonium_H4N [extraorganism] + 2 Ammonium_H4N [cytosol] + Deoxyinosine_C10H12N4O4 [extraorganism] + Inosine_C10H12N4O5 [cytosol] + Inosine_C10H12N4O5 [extraorganism]

97. ISO_924
   Hypoxanthine_C5H4N4O [lysosome] + Uridine_C9H12N2O6 [lysosome] + Cytidine_C9H13N3O5 [lysosome] + Guanosine_C10H13N5O5 [lysosome] + Adenosine_C10H13N5O4 [lysosome] + Adenine_C5H5N5 [lysosome] + Thymidine_C10H14N2O5 [lysosome] + Inosine_C10H12N4O5 [lysosome] <=> Hypoxanthine_C5H4N4O [cytosol] + Cytidine_C9H13N3O5 [cytosol] + Thymidine_C10H14N2O5 [cytosol] + Adenine_C5H5N5 [cytosol] + Guanosine_C10H13N5O5 [cytosol] + Adenosine_C10H13N5O4 [cytosol] + Inosine_C10H12N4O5 [cytosol] + Uridine_C9H12N2O6 [cytosol]

98. ISO_343, EC 3.5.4.5, 3.5.4.14
   Cytidine_C9H13N3O5 [nucleus] + Deoxycytidine_C9H13N3O4 [nucleus] + 2 H+_H [nucleus] + Cytidine_C9H13N3O5 [cytosol] + Deoxycytidine_C9H13N3O4 [cytosol] + 2 H2O_H2O [cytosol] + 2 H2O_H2O [nucleus] + 2 H+_H [cytosol] => Deoxyuridine_C9H12N2O5 [cytosol] + 2 Ammonium_H4N [nucleus] + Deoxyuridine_C9H12N2O5 [nucleus] + Uridine_C9H12N2O6 [nucleus] + 2 Ammonium_H4N [cytosol] + Uridine_C9H12N2O6 [cytosol]

99. ammonia transport via proton antiport
   H+_H [extraorganism] + Ammonium_H4N [cytosol] <=> Ammonium_H4N [extraorganism] + H+_H [cytosol]

100. ISO_894, EC 1.14.14.1
   O2_O2 [endoplasmicReticulum] + Lanosterol_C30H50O [cytosol] + Nicotinamide adenine dinucleotide phosphate - reduced_C21H26N7O17P3 [endoplasmicReticulum] + arachidonic acid_C20H31O2 [endoplasmicReticulum] + H+_H [endoplasmicReticulum] + 3 O2_O2 [cytosol] + 2 H+_H [cytosol] + 3 Nicotinamide adenine dinucleotide phosphate - reduced_C21H26N7O17P3 [cytosol] => Formate_CH1O2 [cytosol] + 4,4-dimethylcholesta-8,14,24-trienol [cytosol] + H2O_H2O [endoplasmicReticulum] + 3 Nicotinamide adenine dinucleotide phosphate_C21H25N7O17P3 [cytosol] + Nicotinamide adenine dinucleotide phosphate_C21H25N7O17P3 [endoplasmicReticulum] + 4 H2O_H2O [cytosol] + 18 hydroxy arachidonic acid_C20H31O3 [endoplasmicReticulum]

101. ISO_179
   2 Bicarbonate_CHO3 [cytosol] + 2 Formate_CH1O2 [cytosol] + 2 Iodide_I [cytosol] + 3 Chloride_Cl [extraorganism] => 2 Formate_CH1O2 [extraorganism] + 3 Chloride_Cl [cytosol] + 2 Iodide_I [extraorganism] + 2 Bicarbonate_CHO3 [extraorganism]

102. ISO_144
   2 Sodium_Na [extraorganism] + 5 Bicarbonate_CHO3 [extraorganism] <=> 5 Bicarbonate_CHO3 [cytosol] + 2 Sodium_Na [cytosol]

103. sulfate transport via bicarbonate countertransport
   2 Bicarbonate_CHO3 [cytosol] + Sulfate_O4S [extraorganism] => Sulfate_O4S [cytosol] + 2 Bicarbonate_CHO3 [extraorganism]

104. ISO_566
   Dehydroepiandrosterone sulfate_C19H27O5S [extraorganism] + 2 Bicarbonate_CHO3 [cytosol] + Estrone 3-sulfate_C18H21O5S [extraorganism] <=> Estrone 3-sulfate_C18H21O5S [cytosol] + Dehydroepiandrosterone sulfate_C19H27O5S [cytosol] + 2 Bicarbonate_CHO3 [extraorganism]

105. ISO_236, EC 3.1.6.2
   Estrone 3-sulfate_C18H21O5S [cytosol] + Dehydroepiandrosterone sulfate_C19H27O5S [endoplasmicReticulum] + 4 H2O_H2O [endoplasmicReticulum] + Estrone 3-sulfate_C18H21O5S [endoplasmicReticulum] + pregnenolone sulfate_C21H31O5S [endoplasmicReticulum] + 4 H2O_H2O [cytosol] + Dehydroepiandrosterone sulfate_C19H27O5S [cytosol] + cholesterol sulfate_C27H45O4S [cytosol] + cholesterol sulfate_C27H45O4S [endoplasmicReticulum] + pregnenolone sulfate_C21H31O5S [cytosol] => Dehydroepiandrosterone_C19H28O2 [cytosol] + Estrone_C18H22O2 [cytosol] + Pregnenolone_C21H32O2 [endoplasmicReticulum] + 4 Sulfate_O4S [cytosol] + 4 Sulfate_O4S [endoplasmicReticulum] + Cholesterol_C27H46O [cytosol] + Estrone_C18H22O2 [endoplasmicReticulum] + Pregnenolone_C21H32O2 [cytosol] + Cholesterol_C27H46O [endoplasmicReticulum] + Dehydroepiandrosterone_C19H28O2 [endoplasmicReticulum] + 4 H+_H [endoplasmicReticulum] + 4 H+_H [cytosol]

106. ISO_492, EC 2.3.1.87
   2 ATP_C10H12N5O13P3 [cytosol] + Cholesterol_C27H46O [cytosol] + Serotonin_C10H13N2O [cytosol] + Acetyl-CoA_C23H34N7O17P3S [cytosol] + 2 H2O_H2O [cytosol] + Cholesterol_C27H46O [GolgiApparatus] => Coenzyme A_C21H32N7O16P3S [cytosol] + 2 Phosphate_HO4P [cytosol] + Cholesterol_C27H46O [extraorganism] + N-Acetylserotonin_C12H14N2O2 [cytosol] + 2 ADP_C10H12N5O10P2 [cytosol] + Cholesterol_C27H46O [cytosol] + 3 H+_H [cytosol]

107. ISO_75
   R group 1 Coenzyme A homo sapiens_XCO2C21H31N7O15P3S [endoplasmicReticulum] + 2 Cholesterol_C27H46O [endoplasmicReticulum] + R group 2 Coenzyme A homo sapiens_XCO2C21H31N7O15P3S [endoplasmicReticulum] + 2 Cholesterol_C27H46O [cytosol] + R group 2 Coenzyme A homo sapiens_XCO2C21H31N7O15P3S [cytosol] + R group 1 Coenzyme A homo sapiens_XCO2C21H31N7O15P3S [cytosol] => 2 cholesterol ester_C27H45XCO2 [endoplasmicReticulum] + 2 Coenzyme A_C21H32N7O16P3S [cytosol] + 2 Coenzyme A_C21H32N7O16P3S [endoplasmicReticulum] + 2 cholesterol ester_C27H45XCO2 [cytosol]

108. ISO_681, EC 6.2.1.3, 6.2.1.7
   Coenzyme A_C21H32N7O16P3S [cytosol] + 3alpha,7alpha,12alpha-Trihydroxy-5beta-cholestanoate [peroxisome] + 3alpha,7alpha,12alpha-Trihydroxy-5beta-cholestanoate [endoplasmicReticulum] + 3alpha,7alpha-Dihydroxy-5beta-cholestanate [endoplasmicReticulum] + 3alpha,7alpha-Dihydroxy-5beta-cholestanate [peroxisome] + 2 Coenzyme A_C21H32N7O16P3S [peroxisome] + 2 Coenzyme A_C21H32N7O16P3S [endoplasmicReticulum] + ATP_C10H12N5O13P3 [cytosol] + 4 Sodium_Na [extraorganism] + 2 ATP_C10H12N5O13P3 [peroxisome] + Uridine_C9H12N2O6 [extraorganism] + pristanic acid_C19H37O2 [cytosol] + Thymidine_C10H14N2O5 [extraorganism] + Cytidine_C9H13N3O5 [extraorganism] + Adenosine_C10H13N5O4 [extraorganism] + 2 ATP_C10H12N5O13P3 [endoplasmicReticulum] => 3alpha,7alpha,12alpha-Trihydroxy-5beta-cholestanoyl-CoA [peroxisome] + 2 Diphosphate_HO7P2 [endoplasmicReticulum] + 2 AMP_C10H12N5O7P [peroxisome] + 3alpha,7alpha-Dihydroxy-5beta-cholestanoyl-CoA [endoplasmicReticulum] + pristanoyl coa_C40H68N7O17P3S [cytosol] + Cytidine_C9H13N3O5 [cytosol] + 4 Sodium_Na [cytosol] + Thymidine_C10H14N2O5 [cytosol] + 2 Diphosphate_HO7P2 [peroxisome] + Adenosine_C10H13N5O4 [cytosol] + 3alpha,7alpha-Dihydroxy-5beta-cholestanoyl-CoA [peroxisome] + Uridine_C9H12N2O6 [cytosol] + 3alpha,7alpha,12alpha-Trihydroxy-5beta-cholestanoyl-CoA [endoplasmicReticulum] + 2 AMP_C10H12N5O7P [endoplasmicReticulum] + AMP_C10H12N5O7P [cytosol] + Diphosphate_HO7P2 [cytosol]

109. ISO_151, EC 5.1.99.4
   3alpha,7alpha,12alpha-Trihydroxy-5beta-cholestanoyl-CoA [peroxisome] + O2_O2 [endoplasmicReticulum] + O2_O2 [peroxisome] + 3alpha,7alpha-Dihydroxy-5beta-cholestanoyl-CoA [endoplasmicReticulum] + 3alpha,7alpha-Dihydroxy-5beta-cholestanoyl-CoA [peroxisome] + 3alpha,7alpha,12alpha-Trihydroxy-5beta-cholestanoyl-CoA [endoplasmicReticulum] => H2O_H2O [peroxisome] + 3alpha,7alpha-Dihydroxy-5beta-cholest-24-enoyl-CoA [endoplasmicReticulum] + 3alpha,7alpha-Dihydroxy-5beta-cholest-24-enoyl-CoA [peroxisome] + H2O_H2O [endoplasmicReticulum] + 3alpha,7alpha,12alpha-Trihydroxy-5beta-cholestanoyl-CoA(S) [peroxisome] + 3alpha,7alpha,12alpha-Trihydroxy-5beta-cholestanoyl-CoA(S) [endoplasmicReticulum]

110. ISO_132, EC 3.1.4.4
   Phosphatidylcholine (homo sapiens)_C8H18NO4PFULLRCO2FULLR2CO2 [GolgiApparatus] + H2O_H2O [mitochondria] + H2O_H2O [GolgiApparatus] + H2O_H2O [endoplasmicReticulum] + Phosphatidylcholine (homo sapiens)_C8H18NO4PFULLRCO2FULLR2CO2 [mitochondria] + Phosphatidylcholine (homo sapiens)_C8H18NO4PFULLRCO2FULLR2CO2 [endoplasmicReticulum] => phosphatidic acid (homo sapiens)_C3H5O4PFULLRCO2FULLR2CO2 [endoplasmicReticulum] + phosphatidic acid (homo sapiens)_C3H5O4PFULLRCO2FULLR2CO2 [mitochondria] + phosphatidic acid (homo sapiens)_C3H5O4PFULLRCO2FULLR2CO2 [GolgiApparatus] + Choline_C5H14NO [GolgiApparatus] + H+_H [GolgiApparatus] + Choline_C5H14NO [mitochondria] + Choline_C5H14NO [endoplasmicReticulum] + H+_H [endoplasmicReticulum] + H+_H [mitochondria]

111. phosphate transporter, mitochondrial
   Phosphate_HO4P [cytosol] + H+_H [cytosol] <=> Phosphate_HO4P [mitochondria] + H+_H [mitochondria]

112. cytochrome c oxidase, mitochondrial Complex IV, EC 1.9.3.1
   4 Ferrocytochrome C_C42H54FeN8O6S2 [mitochondria] + O2_O2 [mitochondria] + 7.92 H+_H [mitochondria] => 1.96 H2O_H2O [mitochondria] + Superoxide anion_O2 [mitochondria] + 4 Ferricytochrome c_C42H54FeN8O6S2 [mitochondria] + 4 H+_H [cytosol]

113. L-Lactate dehydrogenase, cytosolic/mitochondrial, EC 1.1.2.3
   2 Ferricytochrome c_C42H54FeN8O6S2 [mitochondria] + L-Lactate_C3H5O3 [cytosol] => 2 Ferrocytochrome C_C42H54FeN8O6S2 [mitochondria] + Pyruvate_C3H3O3 [cytosol] + 2 H+_H [cytosol]

114. ISO_91
   H+_H [extraorganism] + Ammonium_H4N [extraorganism] + 2 Sodium_Na [cytosol] <=> 2 Sodium_Na [extraorganism] + Ammonium_H4N [cytosol] + H+_H [cytosol]

115. Uncoupling protein
   H+_H [cytosol] => H+_H [mitochondria]

116. ubiquinol-6 cytochrome c reductase, Complex III, EC 1.10.2.2
   Ubiquinol-10_C59H92O4 [mitochondria] + 2 Ferricytochrome c_C42H54FeN8O6S2 [mitochondria] + 2 H+_H [mitochondria] => 2 Ferrocytochrome C_C42H54FeN8O6S2 [mitochondria] + Ubiquinone-10_C59H90O4 [mitochondria] + 4 H+_H [cytosol]

117. ISO_608, EC 1.15.1.1
   2 Superoxide anion_O2 [nucleus] + 2 Superoxide anion_O2 [peroxisome] + 2 H+_H [nucleus] + 2 Superoxide anion_O2 [cytosol] + 2 H+_H [peroxisome] + 2 H+_H [cytosol] => O2_O2 [peroxisome] + Hydrogen peroxide_H2O2 [nucleus] + O2_O2 [nucleus] + Hydrogen peroxide_H2O2 [peroxisome] + Hydrogen peroxide_H2O2 [cytosol] + O2_O2 [cytosol]

118. ISO_915, EC 1.14.14.1
   O2_O2 [endoplasmicReticulum] + Nicotinamide adenine dinucleotide phosphate - reduced_C21H26N7O17P3 [endoplasmicReticulum] + Naphthalene_C10H8 [cytosol] + arachidonic acid_C20H31O2 [endoplasmicReticulum] + H+_H [endoplasmicReticulum] + O2_O2 [cytosol] + H+_H [cytosol] + Nicotinamide adenine dinucleotide phosphate - reduced_C21H26N7O17P3 [cytosol] => naphthalene epoxide_C10H8O [cytosol] + H2O_H2O [endoplasmicReticulum] + 12 hydroxy arachidonic acid_C20H31O3 [endoplasmicReticulum] + Nicotinamide adenine dinucleotide phosphate_C21H25N7O17P3 [cytosol] + Nicotinamide adenine dinucleotide phosphate_C21H25N7O17P3 [endoplasmicReticulum] + H2O_H2O [cytosol]

119. ISO_716, EC 3.1.3.66, 2.5.1.10, 2.5.1.1
   Geranyl diphosphate_C10H17O7P2 [peroxisome] + 1D-myo-Inositol 3,4-bisphosphate_C6H10O12P2 [cytosol] + Dimethylallyl diphosphate_C5H9O7P2 [peroxisome] + H2O_H2O [cytosol] + 2 Isopentenyl diphosphate_C5H9O7P2 [peroxisome] => Geranyl diphosphate_C10H17O7P2 [peroxisome] + 2 Diphosphate_HO7P2 [peroxisome] + Phosphate_HO4P [cytosol] + 1D-myo-Inositol 3-phosphate_C6H11O9P [cytosol] + Farnesyl diphosphate_C15H25O7P2 [peroxisome]

120. ISO_568
   Phosphate_HO4P [endoplasmicReticulum] + D-Glucose 6-phosphate_C6H11O9P [cytosol] <=> Phosphate_HO4P [cytosol] + D-Glucose 6-phosphate_C6H11O9P [endoplasmicReticulum]

121. phosphate transport in/out via Na+ symporter
   1.5 Sodium_Na [extraorganism] + Phosphate_HO4P [extraorganism] <=> Phosphate_HO4P [cytosol] + 1.5 Sodium_Na [cytosol]

122. ISO_22
   4 Sodium_Na [extraorganism] + Succinate_C4H4O4 [extraorganism] + Citrate_C6H5O7 [extraorganism] <=> Succinate_C4H4O4 [cytosol] + 4 Sodium_Na [cytosol] + Citrate_C6H5O7 [cytosol]